One subsystem of blankName (QuantitativeBiology/ai-hackathon-humangem), a genome-scale metabolic model of Homo sapiens: 170 reactions and 199 genes.

- H+ + leukotriene C4 → 5-L-gamma-glutamyl + LTD4 in the extracellular. MAR01084 (EC 2.3.2.2), encoded by GGT5 or GGT1 or GGTLC2 or GGT7 or GGTLC1 or GGT6. PMID 6122208.
- H2O + LTD4 → glycine + leukotriene E4 in the extracellular. MAR01085 (EC 3.4.13.19), encoded by DPEP1 or DPEP3 or DPEP2. PMID 3563417, 6293969.
- CoA + H+ + N-acetyl-LTE4 ⇌ acetyl-CoA + leukotriene E4 in the cytosol. MAR01088 (EC 2.3.1.-), encoded by ZDHHC6 or HHAT or LPCAT2 or NAT14 or SH3GLB1 or ZDHHC8 or PNPLA3 or NAA10 or PORCN or ZDHHC15 or PLA2G15 or ZDHHC2 or YKT6 or NAT9 or NAA40 or LPCAT3 or NAA50 or NAA60 or LPGAT1 or MBOAT7 or PLAAT2 or NAT10 or ZDHHC4 or ESCO1 or MBOAT2 or NAT8 or LPCAT1 or ZDHHC7 or ZDHHC5 or ZDHHC1 or ZDHHC12 or ZDHHC3 or ZDHHC19 or NAT16 or ZDHHC16 or ESCO2 or MBOAT1 or LCLAT1 or NAA20 or ZDHHC24 or ZDHHC14 or ZDHHC21 or LPCAT4 or ZDHHC13 or ZDHHC22 or MBOAT4 or ZDHHC20 or DGAT2L6 or ZDHHC23 or SATL1 or ZDHHC17 or ZDHHC9 or ZDHHC11 or GLYATL3 or ZDHHC18 or ZDHHC11B or NAA80. PMID 9870464, 9755286, 10833489, 9526099.
- H+ + leukotriene E4 → 11-trans-LTE4 in the cytosol. MAR01087, no gene assigned.
- CoA + H+ + N-acetyl-LTE4 ⇌ acetyl-CoA + leukotriene E4 in the nucleus. MAR01091 (EC 2.3.1.-), encoded by ZDHHC6 or HHAT or LPCAT2 or NAT14 or SH3GLB1 or ZDHHC8 or PNPLA3 or NAA10 or PORCN or ZDHHC15 or PLA2G15 or ZDHHC2 or YKT6 or NAT9 or NAA40 or LPCAT3 or NAA50 or NAA60 or LPGAT1 or MBOAT7 or PLAAT2 or NAT10 or ZDHHC4 or ESCO1 or MBOAT2 or NAT8 or LPCAT1 or ZDHHC7 or ZDHHC5 or ZDHHC1 or ZDHHC12 or ZDHHC3 or ZDHHC19 or NAT16 or ZDHHC16 or ESCO2 or MBOAT1 or LCLAT1 or NAA20 or ZDHHC24 or ZDHHC14 or ZDHHC21 or LPCAT4 or ZDHHC13 or ZDHHC22 or MBOAT4 or ZDHHC20 or DGAT2L6 or ZDHHC23 or SATL1 or ZDHHC17 or ZDHHC9 or ZDHHC11 or GLYATL3 or ZDHHC18 or ZDHHC11B or NAA80. PMID 9870464, 9755286, 10833489, 9526099.
- 5,6-epoxytetraene + H2O + NADP+ ⇌ H+ + leukotriene A4 + NADPH + O2 in the cytosol. MAR01093 (EC 1.13.11.31, 1.13.11.34), encoded by ALOX5 or ALOX12. PMID 10224163, 9870464, 11323741.
- H2O + leukotriene A4 → leukotriene B4 in the cytosol. (7E,9E,11Z,14Z)-(5S,6S)-5,6-Epoxyicosa-7,9,11,14-tetraenoate hydrolase (EC 3.3.2.6, 3.4.11.6), encoded by LTA4H or RNPEP. PMID 6490615, 2995393.
- leukotriene B4 + NAD+ → 12-keto-LTB4 + H+ + NADH in the cytosol. MAR01100 (EC 1.1.1.184), encoded by DHRS4 or CBR1 or CBR3. PMID 9862787, 11368003, 9799565.
- 12-keto-LTB4 + H+ + NADPH + O2 → 12-oxo-20-hydroxy-LTB4 + H2O + NADP+ in the cytosol. MAR01107 (EC 1.14.13.30), encoded by CYP4F11 or CYP4F22 or CYP4F2 or CYP4F8 or CYP4F3. PMID 9799565, 9862787, 11368003.
- 12-oxo-20-hydroxy-LTB4 + H+ + NADPH + O2 → 12-oxo-20-dihydroxy-LTB4 + H2O + NADP+ in the cytosol. MAR01109 (EC 1.14.13.30), encoded by CYP4F11 or CYP4F22 or CYP4F2 or CYP4F8 or CYP4F3. PMID 9799565, 9862787, 11368003.
- 12-oxo-20-dihydroxy-LTB4 + H+ + NADPH + O2 → 12-oxo-20-trihydroxy-LTB4 + H2O + NADP+ in the cytosol. MAR01111 (EC 1.14.13.30), encoded by CYP4F11 or CYP4F22 or CYP4F2 or CYP4F8 or CYP4F3. PMID 9799565, 9862787, 11368003.
- 12-oxo-20-carboxy-LTB4 + H+ + H2O ⇌ 12-oxo-20-trihydroxy-LTB4 in the cytosol. MAR01114, no gene assigned. PMID 9799565, 9862787, 11368003.
- 12,20-dioxo-LTB4 + H2O ⇌ 12-oxo-20-dihydroxy-LTB4 in the cytosol. MAR01113, no gene assigned. PMID 9799565, 9862787, 11368003.
- 12-keto-LTB4 + GSH ⇌ 12-oxo-c-LTB3 in the cytosol. MAR01119 (EC 2.5.1.18), encoded by MGST1 or GSTO2 or GSTP1 or MGST2 or GSTZ1 or GSTT2B or GSTM1 or GSTM5 or GSTM3 or MGST3 or PTGES or GSTO1 or HPGDS or GSTM4 or GSTA4 or GSTA3 or GSTA5 or GSTK1 or GSTM2 or GSTA1 or GSTA2. PMID 8244977.
- 10,11-dihydro-12R-hydroxy-LTC4 + NADP+ ⇌ 12-oxo-c-LTB3 + H+ + NADPH in the cytosol. MAR01123 (EC 1.1.1.184), encoded by DHRS4 or CBR1 or CBR3. PMID 8244977.
- 12-keto-LTB4 + H+ + NADH → 10,11-dihydro-12-oxo-LTB4 + NAD+ in the cytosol. MAR01228 (EC 1.3.1.-), encoded by PTGR1 or HSD17B12 or TECRL. PMID 9862787, 8244977.
- 10,11-dihydro-12-oxo-LTB4 + H+ + NADPH → 10,11-dihydro-LTB4 + NADP+ in the cytosol. MAR01231 (EC 1.1.1.184), encoded by DHRS4 or CBR1 or CBR3. PMID 9862787, 8244977.
- 10,11-dihydro-LTB4 + H+ + NADPH + O2 → 20-OH-10,11-dihydro-LTB4 + H2O + NADP+ in the cytosol. MAR01234 (EC 1.14.13.30), encoded by CYP4F11 or CYP4F22 or CYP4F2 or CYP4F8 or CYP4F3. PMID 9862787, 8244977.
- 20-OH-10,11-dihydro-LTB4 + H+ + NADPH + O2 → 10,11-dihydro-20-dihydroxy-LTB4 + H2O + NADP+ in the cytosol. MAR01236 (EC 1.14.13.30), encoded by CYP4F11 or CYP4F22 or CYP4F2 or CYP4F8 or CYP4F3. PMID 9862787, 8244977.
- 10,11-dihydro-20-dihydroxy-LTB4 + H+ + NADPH + O2 → 10,11-dihydro-20-trihydroxy-LTB4 + H2O + NADP+ in the cytosol. MAR01238 (EC 1.14.13.30), encoded by CYP4F11 or CYP4F22 or CYP4F2 or CYP4F8 or CYP4F3. PMID 9862787, 8244977.
- 10,11-dihydro-20-trihydroxy-LTB4 ⇌ 20-COOH-10,11-dihydro-LTB4 + H+ + H2O in the cytosol. MAR01241, no gene assigned.
- 20-COOH-10,11-dihydro-LTB4 + NADP+ → 20-COOH-LTB4 + H+ + NADPH in the cytosol. MAR01244 (EC 1.1.1.184), encoded by DHRS4 or CBR1 or CBR3. PMID 9862787, 8847485.
- 20-COOH-LTB4 + 2 H+ + NADH ⇌ 20-oxo-LTB4 + H2O + NAD+ in the cytosol. MAR01132 (EC 1.2.1.3), encoded by ALDH3A2 or ALDH2 or ALDH1B1 or ALDH9A1 or ALDH7A1. PMID 9799565, 9862787, 11368003.
- 20-OH-LTB4 + NAD+ ⇌ 20-oxo-LTB4 + H+ + NADH in the cytosol. MAR01129 (EC 1.1.1.1), encoded by ADHFE1 or ADH6 or ADH1A or ADH7 or ADH1B or ADH5 or ADH4 or ADH1C. PMID 9862787, 11368003, 9799565.
- 20-COOH-LTB4 + ATP + CoA → 20-CoA-20-oxo-LTB4 + AMP + PPi in the cytosol. MAR01248 (EC 6.2.1.3), encoded by ACSL4 or ACSBG1 or ACSL3 or ACSBG2 or SLC27A2 or ACSL1 or ACSL6 or ACSL5. PMID 9784915.
- 10,11-dihydro-LTB4 + ATP + CoA → 10,11-dihydro-LTB4-CoA + AMP + PPi in the cytosol. MAR01263 (EC 6.2.1.3), encoded by ACSL4 or ACSBG1 or ACSL3 or ACSBG2 or SLC27A2 or ACSL1 or ACSL6 or ACSL5. PMID 9784915.
- 10,11-dihydro-12-epi-LTB4 ⇌ 10,11-dihydro-LTB4 in the cytosol. MAR01285, no gene assigned. PMID 9862787, 8244977.
- 10,11-dihydro-12-epi-LTB4 + NADP+ ⇌ 10,11-dihydro-12-oxo-LTB4 + H+ + NADPH in the cytosol. MAR01280 (EC 1.1.1.184), encoded by DHRS4 or CBR1 or CBR3.
- H+ + leukotriene B4 + NADPH + O2 → 20-OH-LTB4 + H2O + NADP+ in the cytosol. (6Z,8E,10E,14Z)-(5S,12R)-5,12-dihydroxyicosa-6,8,10,14-tetraenoate,[reduced NADPH---hemoprotein reductase]:oxygen oxidoreductase (20-hydroxylating) (EC 1.14.13.30), encoded by CYP4F11 or CYP4F22 or CYP4F2 or CYP4F8 or CYP4F3.
- 20-OH-LTB4 + H+ + NADPH + O2 → 20-dihydroxy-LTB4 + H2O + NADP+ in the cytosol. (6Z,8E,10E,14Z)-(5S,12R)-5,12-dihydroxyicosa-6,8,10,14-tetraenoate,[reduced NADPH---hemoprotein reductase]:oxygen oxidoreductase (20-hydroxylating) (EC 1.14.13.30), encoded by CYP4F11 or CYP4F22 or CYP4F2 or CYP4F8 or CYP4F3. PMID 9799565, 9862787, 11368003.
- 20-dihydroxy-LTB4 + H+ + NADPH + O2 → 20-trihydroxy-LTB4 + H2O + NADP+ in the cytosol. MAR01139 (EC 1.14.13.30), encoded by CYP4F11 or CYP4F22 or CYP4F2 or CYP4F8 or CYP4F3. PMID 9799565, 9862787, 11368003.
- GSH + leukotriene A4 → leukotriene C4 in the cytosol. (7E,9E,11Z,14Z)-(5S,6S)-5,6-Epoxyicosa-7,9,11,14-tetraenoate:glutathione leukotriene-transferase (epoxide-ring-opening) (EC 4.4.1.20), encoded by LTC4S. PMID 8052639, 7937884.
- H2O + leukotriene C4 → glutamate + LTD4 in the cytosol. leukotriene-C4 hydrolase (EC 2.3.2.2), encoded by GGT5 or GGT1 or GGTLC2 or GGT7 or GGT6 or GGTLC3. PMID 1968061.
- H2O + leukotriene A4 → 12-epi-LTB4 in the cytosol. MAR01092, no gene assigned.
- H+ + leukotriene A4 + NADPH + O2 → 5,6-epoxytetraene + H2O + NADP+ in the nucleus. MAR01096 (EC 1.13.11.31, 1.13.11.34), encoded by ALOX5 or ALOX12. PMID 10224163, 9870464, 11323741.
- 13,14-dihydro-15-oxo-lipoxin A4 + NADP+ ⇌ 15-oxo-lipoxin A4 + H+ + NADPH in the cytosol. MAR01098 (EC 1.1.1.-), encoded by HSD17B14 or HSD3B7 or DHRS2 or HTATIP2 or RDH10 or MDH1B or RDH12 or CBR4 or CTBP1 or RDH13 or BDH2 or HSD11B1L or SDR9C7 or SDR16C5 or HSD11B2 or SDR42E2 or SDR42E1 or WWOX or AKR1C1 or ADH5 or AKR1B10 or HSD17B11 or AKR1C4 or HSD17B8 or AKR1B15 or RDH14. PMID 10837478.
- 15-oxo-lipoxin A4 + H+ + NADH ⇌ lipoxin A4 + NAD+ in the cytosol. MAR01097 (EC 1.1.1.141), encoded by HPGD.
- 13,14-dihydro-15-oxo-lipoxin A4 + H+ + NADPH ⇌ 13,14-dihydro-lipoxin A4 + NADP+ in the cytosol. MAR01099 (EC 1.1.1.141), encoded by HPGD.
- leukotriene B4 + NAD+ → 12-keto-LTB4 + H+ + NADH in the mitochondria. MAR01101 (EC 1.1.1.184), encoded by DHRS4 or CBR1 or CBR3. PMID 9862787, 11368003, 9799565.
- 12-keto-LTB4 + GSH ⇌ 12-oxo-c-LTB3 in the mitochondria. MAR01120 (EC 2.5.1.18), encoded by MGST1 or GSTO2 or GSTP1 or MGST2 or GSTZ1 or GSTT2B or GSTM1 or GSTM5 or GSTM3 or MGST3 or PTGES or GSTO1 or HPGDS or GSTM4 or GSTA4 or GSTA3 or GSTA5 or GSTK1 or GSTM2 or GSTA1 or GSTA2. PMID 8244977.
- 10,11-dihydro-12R-hydroxy-LTC4 + NADP+ ⇌ 12-oxo-c-LTB3 + H+ + NADPH in the mitochondria. MAR01124 (EC 1.1.1.184), encoded by DHRS4 or CBR1 or CBR3. PMID 8244977.
- 12-keto-LTB4 + H+ + NADH → 10,11-dihydro-12-oxo-LTB4 + NAD+ in the mitochondria. MAR01229 (EC 1.3.1.-), encoded by PTGR1 or HSD17B12 or TECRL. PMID 9862787, 8244977.
- 10,11-dihydro-12-oxo-LTB4 + H+ + NADPH → 10,11-dihydro-LTB4 + NADP+ in the mitochondria. MAR01232 (EC 1.1.1.184), encoded by DHRS4 or CBR1 or CBR3. PMID 9862787, 8244977.
- 10,11-dihydro-LTB4 + ATP + CoA → 10,11-dihydro-LTB4-CoA + AMP + PPi in the mitochondria. MAR01264 (EC 6.2.1.3), encoded by ACSL4 or ACSBG1 or ACSL3 or ACSBG2 or SLC27A2 or ACSL1 or ACSL6 or ACSL5. PMID 9784915.
- 10,11-dihydro-LTB4-CoA + O2 → 5(S),12(R)-dihydroxy-eicosa-2,8-trans-6,14-cis-tetraenoyl-CoA + H2O2 in the mitochondria. MAR01270 (EC 1.3.3.6), encoded by ACOX3 or ACOX1. PMID 11368003, 9862787.
- 5(S),12(R)-dihydroxy-eicosa-2,8-trans-6,14-cis-tetraenoyl-CoA + H2O → 3(S),5(S),12(R)-trihydroxy-eicosa-8-trans-6,14-cis-trienoyl-CoA in the mitochondria. MAR01272 (EC 4.2.1.17), encoded by HADHA. PMID 11368003, 9862787.
- 3(S),5(S),12(R)-trihydroxy-eicosa-8-trans-6,14-cis-trienoyl-CoA + NAD+ → 3-oxo-5(S),12(R)-dihydroxy-eicosa-8-trans-6,14-cis-trienoyl-CoA + H+ + NADH in the mitochondria. MAR01274 (EC 1.1.1.35, 1.1.1.211), encoded by HSD17B10 and HADHA and HADH. PMID 11368003, 9862787.
- 3-oxo-5(S),12(R)-dihydroxy-eicosa-8-trans-6,14-cis-trienoyl-CoA + CoA → 3(S),10(R)-OH-octadeca-6-trans-4,12-cis-trienoyl-CoA + acetyl-CoA in the mitochondria. MAR01276 (EC 2.3.1.16, 1.1.1.211), encoded by HADHA and HADHB and ACAA2. PMID 9862787, 11368003.
- 3(S),10(R)-OH-octadeca-6-trans-4,12-cis-trienoyl-CoA + H2O → 3(S),10(R)-OH-octadeca-6-trans-4,12-cis-trienoate + CoA + H+ in the mitochondria. MAR01278 (EC 3.1.2.2), encoded by ACOT7 or ACOT2 or BAAT or ACOT4 or ACOT1 or ACOT6. PMID 11673457.
- 10,11-dihydro-12-epi-LTB4 + NADP+ ⇌ 10,11-dihydro-12-oxo-LTB4 + H+ + NADPH in the mitochondria. MAR01281 (EC 1.1.1.184), encoded by DHRS4 or CBR1 or CBR3.
- leukotriene B4 + NADP+ → 12-keto-LTB4 + H+ + NADPH in the mitochondria. MAR01102 (EC 1.1.1.184), encoded by DHRS4 or CBR1 or CBR3. PMID 7929234, 1326548.
- leukotriene B4 + NAD+ → 12-keto-LTB4 + H+ + NADH in the endoplasmic reticulum. MAR01103 (EC 1.1.1.184), encoded by DHRS4 or CBR1 or CBR3. PMID 9862787, 11368003, 9799565.
- 12-keto-LTB4 + H+ + NADPH + O2 → 12-oxo-20-hydroxy-LTB4 + H2O + NADP+ in the endoplasmic reticulum. MAR01108 (EC 1.14.13.30), encoded by CYP4F11 or CYP4F22 or CYP4F2 or CYP4F8 or CYP4F3. PMID 9799565, 9862787, 11368003.
- 12-oxo-20-hydroxy-LTB4 + H+ + NADPH + O2 → 12-oxo-20-dihydroxy-LTB4 + H2O + NADP+ in the endoplasmic reticulum. MAR01110 (EC 1.14.13.30), encoded by CYP4F11 or CYP4F22 or CYP4F2 or CYP4F8 or CYP4F3. PMID 9799565, 9862787, 11368003.
- 12-oxo-20-dihydroxy-LTB4 + H+ + NADPH + O2 → 12-oxo-20-trihydroxy-LTB4 + H2O + NADP+ in the endoplasmic reticulum. MAR01112 (EC 1.14.13.30), encoded by CYP4F11 or CYP4F22 or CYP4F2 or CYP4F8 or CYP4F3. PMID 9799565, 9862787, 11368003.
- 12-oxo-20-carboxy-LTB4 + H+ + H2O ⇌ 12-oxo-20-trihydroxy-LTB4 in the endoplasmic reticulum. MAR01115, no gene assigned. PMID 9799565, 9862787, 11368003.
- 12-keto-LTB4 + GSH ⇌ 12-oxo-c-LTB3 in the endoplasmic reticulum. MAR01121 (EC 2.5.1.18), encoded by MGST1 or GSTO2 or GSTP1 or MGST2 or GSTZ1 or GSTT2B or GSTM1 or GSTM5 or GSTM3 or MGST3 or PTGES or GSTO1 or HPGDS or GSTM4 or GSTA4 or GSTA3 or GSTA5 or GSTK1 or GSTM2 or GSTA1 or GSTA2. PMID 8244977.
- leukotriene B4 + NADP+ → 12-keto-LTB4 + H+ + NADPH in the peroxisome. MAR01105 (EC 1.1.1.184), encoded by DHRS4 or CBR1 or CBR3. PMID 7929234, 1326548.
- 12-keto-LTB4 + GSH ⇌ 12-oxo-c-LTB3 in the peroxisome. MAR01122 (EC 2.5.1.18), encoded by MGST1 or GSTO2 or GSTP1 or MGST2 or GSTZ1 or GSTT2B or GSTM1 or GSTM5 or GSTM3 or MGST3 or PTGES or GSTO1 or HPGDS or GSTM4 or GSTA4 or GSTA3 or GSTA5 or GSTK1 or GSTM2 or GSTA1 or GSTA2. PMID 8244977.
- 10,11-dihydro-12R-hydroxy-LTC4 + NADP+ ⇌ 12-oxo-c-LTB3 + H+ + NADPH in the peroxisome. MAR01125 (EC 1.1.1.184), encoded by DHRS4 or CBR1 or CBR3. PMID 8244977.
- 12-keto-LTB4 + H+ + NADH → 10,11-dihydro-12-oxo-LTB4 + NAD+ in the peroxisome. MAR01230 (EC 1.3.1.-), encoded by PTGR1 or HSD17B12 or TECRL. PMID 9862787, 8244977.
- 10,11-dihydro-12-oxo-LTB4 + H+ + NADPH → 10,11-dihydro-LTB4 + NADP+ in the peroxisome. MAR01233 (EC 1.1.1.184), encoded by DHRS4 or CBR1 or CBR3. PMID 9862787, 8244977.
- 10,11-dihydro-LTB4 + ATP + CoA → 10,11-dihydro-LTB4-CoA + AMP + PPi in the peroxisome. MAR01266 (EC 6.2.1.3), encoded by ACSL4 or ACSBG1 or ACSL3 or ACSBG2 or SLC27A2 or ACSL1 or ACSL6 or ACSL5. PMID 9784915.
- 10,11-dihydro-LTB4-CoA + FAD → 5(S),12(R)-dihydroxy-eicosa-2,8-trans-6,14-cis-tetraenoyl-CoA + FADH2 in the peroxisome. MAR01271 (EC 1.3.3.6), encoded by ACOX3 or ACOX1. PMID 11368003, 9862787.
- 5(S),12(R)-dihydroxy-eicosa-2,8-trans-6,14-cis-tetraenoyl-CoA + H2O → 3(S),5(S),12(R)-trihydroxy-eicosa-8-trans-6,14-cis-trienoyl-CoA in the peroxisome. MAR01273 (EC 4.2.1.17), encoded by HADHA and EHHADH and ECI1 and ECI2. PMID 11368003, 9862787.
- 3(S),5(S),12(R)-trihydroxy-eicosa-8-trans-6,14-cis-trienoyl-CoA + NAD+ → 3-oxo-5(S),12(R)-dihydroxy-eicosa-8-trans-6,14-cis-trienoyl-CoA + H+ + NADH in the peroxisome. MAR01275 (EC 1.1.1.35, 1.1.1.211), encoded by ACAA1 and EHHADH and HSD17B4. PMID 11368003, 9862787.
- 3-oxo-5(S),12(R)-dihydroxy-eicosa-8-trans-6,14-cis-trienoyl-CoA + CoA → 3(S),10(R)-OH-octadeca-6-trans-4,12-cis-trienoyl-CoA + acetyl-CoA in the peroxisome. MAR01277 (EC 2.3.1.16), encoded by ACAA1 and MYO5B. PMID 9862787, 11368003.
- 3(S),10(R)-OH-octadeca-6-trans-4,12-cis-trienoyl-CoA + H2O → 3(S),10(R)-OH-octadeca-6-trans-4,12-cis-trienoate + CoA + H+ in the peroxisome. MAR01279 (EC 3.1.2.2), encoded by ACOT7 or ACOT2 or BAAT or ACOT4 or ACOT1 or ACOT6. PMID 11673457.
- 10,11-dihydro-12-epi-LTB4 + NADP+ ⇌ 10,11-dihydro-12-oxo-LTB4 + H+ + NADPH in the peroxisome. MAR01282 (EC 1.1.1.184), encoded by DHRS4 or CBR1 or CBR3.
- leukotriene B4 + NAD+ → 12-keto-LTB4 + H+ + NADH in the peroxisome. MAR01106 (EC 1.1.1.184), encoded by DHRS4 or CBR1 or CBR3. PMID 9862787, 11368003, 9799565.
- 12-oxo-10,11-dihydro-20-COOH-LTB4 + NADP+ ⇌ 12-oxo-20-carboxy-LTB4 + H+ + NADPH in the cytosol. MAR01116 (EC 1.1.1.184), encoded by DHRS4 or CBR1 or CBR3. PMID 8244977, 9862787.
- 12-oxo-10,11-dihydro-20-COOH-LTB4 + NADP+ ⇌ 12-oxo-20-carboxy-LTB4 + H+ + NADPH in the endoplasmic reticulum. MAR01117 (EC 1.1.1.184), encoded by DHRS4 or CBR1 or CBR3. PMID 8244977, 9862787.
- H+ + leukotriene B4 + NADPH + O2 → 20-OH-LTB4 + H2O + NADP+ in the mitochondria. (6Z,8E,10E,14Z)-(5S,12R)-5,12-dihydroxyicosa-6,8,10,14-tetraenoate,[reduced NADPH---hemoprotein reductase]:oxygen oxidoreductase (20-hydroxylating) (EC 1.14.13.30), encoded by CYP4F11 or CYP4F22 or CYP4F2 or CYP4F8 or CYP4F3.
- 20-OH-LTB4 + NAD+ ⇌ 20-oxo-LTB4 + H+ + NADH in the mitochondria. MAR01130 (EC 1.1.1.1), encoded by ADHFE1 or ADH6 or ADH1A or ADH7 or ADH1B or ADH5 or ADH4 or ADH1C. PMID 9862787, 11368003, 9799565.
- 20-COOH-LTB4 + 2 H+ + NADH ⇌ 20-oxo-LTB4 + H2O + NAD+ in the mitochondria. MAR01133 (EC 1.2.1.3), encoded by ALDH3A2 or ALDH2 or ALDH1B1 or ALDH9A1 or ALDH7A1. PMID 9799565, 9862787, 11368003.
- H+ + leukotriene B4 + NADPH + O2 → 20-OH-LTB4 + H2O + NADP+ in the endoplasmic reticulum. (6Z,8E,10E,14Z)-(5S,12R)-5,12-dihydroxyicosa-6,8,10,14-tetraenoate,[reduced NADPH---hemoprotein reductase]:oxygen oxidoreductase (20-hydroxylating) (EC 1.14.13.30), encoded by CYP4F11 or CYP4F22 or CYP4F2 or CYP4F8 or CYP4F3.
- 20-OH-LTB4 + NAD+ ⇌ 20-oxo-LTB4 + H+ + NADH in the endoplasmic reticulum. MAR01131 (EC 1.1.1.1), encoded by ADHFE1 or ADH6 or ADH1A or ADH7 or ADH1B or ADH5 or ADH4 or ADH1C. PMID 9862787, 11368003, 9799565.
- 20-COOH-LTB4 + 2 H+ + NADH ⇌ 20-oxo-LTB4 + H2O + NAD+ in the endoplasmic reticulum. MAR01134 (EC 1.2.1.3), encoded by ALDH3A2 or ALDH2 or ALDH1B1 or ALDH9A1 or ALDH7A1. PMID 9799565, 9862787, 11368003.
- 20-dihydroxy-LTB4 ⇌ 20-oxo-LTB4 + H2O in the endoplasmic reticulum. MAR01136, no gene assigned. PMID 9799565, 9862787, 11368003.
- 20-OH-LTB4 + H+ + NADPH + O2 → 20-dihydroxy-LTB4 + H2O + NADP+ in the endoplasmic reticulum. (6Z,8E,10E,14Z)-(5S,12R)-5,12-dihydroxyicosa-6,8,10,14-tetraenoate,[reduced NADPH---hemoprotein reductase]:oxygen oxidoreductase (20-hydroxylating) (EC 1.14.13.30), encoded by CYP4F11 or CYP4F22 or CYP4F2 or CYP4F8 or CYP4F3. PMID 9799565, 9862787, 11368003.
- 20-dihydroxy-LTB4 + H+ + NADPH + O2 → 20-trihydroxy-LTB4 + H2O + NADP+ in the endoplasmic reticulum. MAR01140 (EC 1.14.13.30), encoded by CYP4F11 or CYP4F22 or CYP4F2 or CYP4F8 or CYP4F3. PMID 9799565, 9862787, 11368003.
- 20-COOH-LTB4 + H+ + H2O ⇌ 20-trihydroxy-LTB4 in the endoplasmic reticulum. MAR01142, no gene assigned. PMID 9799565, 9862787, 11368003.
- 5-oxo-6-trans-LTB4 + H+ + NADPH ⇌ 6-trans-LTB4 + NADP+ in the cytosol. MAR01146 (EC 1.1.1.184), encoded by DHRS4 or CBR1 or CBR3. PMID 9694844.
- 5-oxo-6-trans-LTB4 + H+ + NADPH ⇌ 6-trans-LTB4 + NADP+ in the mitochondria. MAR01147 (EC 1.1.1.184), encoded by DHRS4 or CBR1 or CBR3. PMID 9694844.
- 5-oxo-6-trans-LTB4 + H+ + NADPH ⇌ 6-trans-LTB4 + NADP+ in the peroxisome. MAR01148 (EC 1.1.1.184), encoded by DHRS4 or CBR1 or CBR3. PMID 9694844.
- 5-oxo-6-trans-LTB4 + H+ + NADPH ⇌ 6,7-dihydro-5-oxo-LTB4 + NADP+ in the cytosol. MAR01149, encoded by CYP3A43 or CYP2D6 or CYP3A5 or CYP2C18 or CYP2E1 or CYP2J2 or CYP19A1 or CYP1B1 or CYP2C9 or CYP2C8 or CYP1A1 or CYP1A2 or CYP4B1 or CYP2U1 or CYP3A4 or CYP3A7 or CYP2S1 or CYP4F11 or CYP4Z1 or CYP4F12 or CYP4X1 or CYP4F8 or CYP2B6 or CYP2F1 or CYP2A13 or CYP2A7 or CYP2A6.
- 6,7-dihydro-5-oxo-LTB4 + H+ + NADPH ⇌ 6,7-dihydro-LTB4 + NADP+ in the cytosol. MAR01153 (EC 1.14.14.1), encoded by CYP3A43 or CYP2D6 or CYP3A5 or CYP2C18 or CYP2E1 or CYP2J2 or CYP19A1 or CYP1B1 or CYP2C9 or CYP2C8 or CYP1A1 or CYP1A2 or CYP4B1 or CYP2U1 or CYP3A4 or CYP3A7 or CYP2C19 or CYP2S1 or CYP4F11 or CYP4Z1 or CYP4F12 or CYP4X1 or CYP4F8 or CYP2B6 or CYP2F1 or CYP2A13 or CYP2A7 or CYP2A6. PMID 9694844.
- 6,7-dihydro-5-oxo-LTB4 + ATP + CoA → 5-oxo-12(R)-hydroxy-eicosa-(8E,10E,14Z)-trienoyl-CoA + AMP + PPi in the cytosol. MAR01157 (EC 6.2.1.3), encoded by ACSL4 or ACSBG1 or ACSL3 or ACSBG2 or SLC27A2 or ACSL1 or ACSL6 or ACSL5. PMID 9784915.
- 5-oxo-6-trans-LTB4 + H+ + NADPH ⇌ 6,7-dihydro-5-oxo-LTB4 + NADP+ in the mitochondria. MAR01150, encoded by CYP3A43 or CYP2D6 or CYP3A5 or CYP2C18 or CYP2E1 or CYP2J2 or CYP19A1 or CYP1B1 or CYP2C9 or CYP2C8 or CYP1A1 or CYP1A2 or CYP4B1 or CYP2U1 or CYP3A4 or CYP3A7 or CYP2S1 or CYP4F11 or CYP4Z1 or CYP4F12 or CYP4X1 or CYP4F8 or CYP2B6 or CYP2F1 or CYP2A13 or CYP2A7 or CYP2A6.
- 6,7-dihydro-5-oxo-LTB4 + H+ + NADPH ⇌ 6,7-dihydro-LTB4 + NADP+ in the mitochondria. MAR01154 (EC 1.14.14.1), encoded by CYP3A43 or CYP2D6 or CYP3A5 or CYP2C18 or CYP2E1 or CYP2J2 or CYP19A1 or CYP1B1 or CYP2C9 or CYP2C8 or CYP1A1 or CYP1A2 or CYP4B1 or CYP2U1 or CYP3A4 or CYP3A7 or CYP2C19 or CYP2S1 or CYP4F11 or CYP4Z1 or CYP4F12 or CYP4X1 or CYP4F8 or CYP2B6 or CYP2F1 or CYP2A13 or CYP2A7 or CYP2A6. PMID 9694844.
- 6,7-dihydro-5-oxo-LTB4 + ATP + CoA → 5-oxo-12(R)-hydroxy-eicosa-(8E,10E,14Z)-trienoyl-CoA + AMP + PPi in the mitochondria. MAR01158 (EC 6.2.1.3), encoded by ACSL4 or ACSBG1 or ACSL3 or ACSBG2 or SLC27A2 or ACSL1 or ACSL6 or ACSL5. PMID 9784915.
- 5-oxo-12(R)-hydroxy-eicosa-(8E,10E,14Z)-trienoyl-CoA + O2 → 5-oxo-12(R)-hydroxy-eicosa-(2E,8E,10E,14Z)-tetraenoyl-CoA + H2O2 in the mitochondria. MAR01161 (EC 1.3.3.6), encoded by ACOX3 or ACOX1. PMID 7649996.
- 5-oxo-12(R)-hydroxy-eicosa-(2E,8E,10E,14Z)-tetraenoyl-CoA + H2O → 3(S),12(R)-dihydroxy-5-oxo-eicosa-(8E,10E,14Z)-trienoyl-CoA in the mitochondria. MAR01163 (EC 4.2.1.17), encoded by HADHA. PMID 7649996.
- 3(S),12(R)-dihydroxy-5-oxo-eicosa-(8E,10E,14Z)-trienoyl-CoA + NAD+ → 3,5-dioxo-12(R)-hydroxy-eicosa-(8E,10E,14Z)-trienoyl-CoA + H+ + NADH in the mitochondria. MAR01165 (EC 1.1.1.35, 1.1.1.211), encoded by HSD17B10 and HADHA and HADH. PMID 7649996.
- 3,5-dioxo-12(R)-hydroxy-eicosa-(8E,10E,14Z)-trienoyl-CoA + CoA → 3-oxo-10(R)-hydroxy-octadeca-(6E,8E,12Z)-trienoyl-CoA + acetyl-CoA in the mitochondria. MAR01167 (EC 2.3.1.16, 1.1.1.211), encoded by HADHA and HADHB and ACAA2. PMID 7649996.
- 3-oxo-10(R)-hydroxy-octadeca-(6E,8E,12Z)-trienoyl-CoA + H2O → 3-oxo-10(R)-hydroxy-octadeca-(6E,8E,12Z)-trienoate + CoA + H+ in the mitochondria. MAR01170 (EC 3.1.2.2), encoded by ACOT7 or ACOT2 or BAAT or ACOT4 or ACOT1 or ACOT6. PMID 11673457.
- 5-oxo-6-trans-LTB4 + H+ + NADPH ⇌ 6,7-dihydro-5-oxo-LTB4 + NADP+ in the endoplasmic reticulum. MAR01151, encoded by CYP3A43 or CYP2D6 or CYP3A5 or CYP2C18 or CYP2E1 or CYP2J2 or CYP19A1 or CYP1B1 or CYP2C9 or CYP2C8 or CYP1A1 or CYP1A2 or CYP4B1 or CYP2U1 or CYP3A4 or CYP3A7 or CYP2S1 or CYP4F11 or CYP4Z1 or CYP4F12 or CYP4X1 or CYP4F8 or CYP2B6 or CYP2F1 or CYP2A13 or CYP2A7 or CYP2A6.
- 6,7-dihydro-5-oxo-LTB4 + H+ + NADPH ⇌ 6,7-dihydro-LTB4 + NADP+ in the endoplasmic reticulum. MAR01155 (EC 1.14.14.1), encoded by CYP3A43 or CYP2D6 or CYP3A5 or CYP2C18 or CYP2E1 or CYP2J2 or CYP19A1 or CYP1B1 or CYP2C9 or CYP2C8 or CYP1A1 or CYP1A2 or CYP4B1 or CYP2U1 or CYP3A4 or CYP3A7 or CYP2C19 or CYP2S1 or CYP4F11 or CYP4Z1 or CYP4F12 or CYP4X1 or CYP4F8 or CYP2B6 or CYP2F1 or CYP2A13 or CYP2A7 or CYP2A6. PMID 9694844.
- 6,7-dihydro-5-oxo-LTB4 + ATP + CoA → 5-oxo-12(R)-hydroxy-eicosa-(8E,10E,14Z)-trienoyl-CoA + AMP + PPi in the endoplasmic reticulum. MAR01159 (EC 6.2.1.3), encoded by ACSL4 or ACSBG1 or ACSL3 or ACSBG2 or SLC27A2 or ACSL1 or ACSL6 or ACSL5. PMID 9784915.
- 5-oxo-6-trans-LTB4 + H+ + NADPH ⇌ 6,7-dihydro-5-oxo-LTB4 + NADP+ in the peroxisome. MAR01152, encoded by CYP3A43 or CYP2D6 or CYP3A5 or CYP2C18 or CYP2E1 or CYP2J2 or CYP19A1 or CYP1B1 or CYP2C9 or CYP2C8 or CYP1A1 or CYP1A2 or CYP4B1 or CYP2U1 or CYP3A4 or CYP3A7 or CYP2S1 or CYP4F11 or CYP4Z1 or CYP4F12 or CYP4X1 or CYP4F8 or CYP2B6 or CYP2F1 or CYP2A13 or CYP2A7 or CYP2A6.
- 6,7-dihydro-5-oxo-LTB4 + H+ + NADPH ⇌ 6,7-dihydro-LTB4 + NADP+ in the peroxisome. MAR01156 (EC 1.14.14.1), encoded by CYP3A43 or CYP2D6 or CYP3A5 or CYP2C18 or CYP2E1 or CYP2J2 or CYP19A1 or CYP1B1 or CYP2C9 or CYP2C8 or CYP1A1 or CYP1A2 or CYP4B1 or CYP2U1 or CYP3A4 or CYP3A7 or CYP2C19 or CYP2S1 or CYP4F11 or CYP4Z1 or CYP4F12 or CYP4X1 or CYP4F8 or CYP2B6 or CYP2F1 or CYP2A13 or CYP2A7 or CYP2A6. PMID 9694844.
- 6,7-dihydro-5-oxo-LTB4 + ATP + CoA → 5-oxo-12(R)-hydroxy-eicosa-(8E,10E,14Z)-trienoyl-CoA + AMP + PPi in the peroxisome. MAR01160 (EC 6.2.1.3), encoded by ACSL4 or ACSBG1 or ACSL3 or ACSBG2 or SLC27A2 or ACSL1 or ACSL6 or ACSL5. PMID 9784915.
- 5-oxo-12(R)-hydroxy-eicosa-(8E,10E,14Z)-trienoyl-CoA + FAD → 5-oxo-12(R)-hydroxy-eicosa-(2E,8E,10E,14Z)-tetraenoyl-CoA + FADH2 in the peroxisome. MAR01162 (EC 1.3.3.6), encoded by ACOX3 or ACOX1. PMID 7649996.
- 5-oxo-12(R)-hydroxy-eicosa-(2E,8E,10E,14Z)-tetraenoyl-CoA + H2O → 3(S),12(R)-dihydroxy-5-oxo-eicosa-(8E,10E,14Z)-trienoyl-CoA in the peroxisome. MAR01164 (EC 4.2.1.17), encoded by HADHA and EHHADH and ECI1 and ECI2. PMID 7649996.
- 3(S),12(R)-dihydroxy-5-oxo-eicosa-(8E,10E,14Z)-trienoyl-CoA + NAD+ → 3,5-dioxo-12(R)-hydroxy-eicosa-(8E,10E,14Z)-trienoyl-CoA + H+ + NADH in the peroxisome. MAR01166 (EC 1.1.1.35, 1.1.1.211), encoded by ACAA1 and EHHADH and HSD17B4. PMID 7649996.
- 3,5-dioxo-12(R)-hydroxy-eicosa-(8E,10E,14Z)-trienoyl-CoA + CoA → 3-oxo-10(R)-hydroxy-octadeca-(6E,8E,12Z)-trienoyl-CoA + acetyl-CoA in the peroxisome. MAR01168 (EC 2.3.1.16), encoded by ACAA1 and MYO5B. PMID 7649996.
- 3-oxo-10(R)-hydroxy-octadeca-(6E,8E,12Z)-trienoyl-CoA + H2O → 3-oxo-10(R)-hydroxy-octadeca-(6E,8E,12Z)-trienoate + CoA + H+ in the peroxisome. MAR01171 (EC 3.1.2.2), encoded by ACOT7 or ACOT2 or BAAT or ACOT4 or ACOT1 or ACOT6. PMID 11673457.
- 5-oxo-(6E)-12-epi-LTB4 ⇌ 5-oxo-12-HETE in the cytosol. MAR01186, no gene assigned. PMID 1326548, 7929234.
- 5-oxo-(6E)-12-epi-LTB4 + H+ + NADPH ⇌ 6-trans-12-epi-LTB4 + NADP+ in the cytosol. MAR01190 (EC 1.1.1.184), encoded by DHRS4 or CBR1 or CBR3. PMID 9694844.
- 5-oxo-(6E)-12-epi-LTB4 + H+ + NADPH ⇌ 6-trans-12-epi-LTB4 + NADP+ in the mitochondria. MAR01191 (EC 1.1.1.184), encoded by DHRS4 or CBR1 or CBR3. PMID 9694844.
- 5-oxo-(6E)-12-epi-LTB4 + H+ + NADPH ⇌ 6-trans-12-epi-LTB4 + NADP+ in the peroxisome. MAR01192 (EC 1.1.1.184), encoded by DHRS4 or CBR1 or CBR3. PMID 9694844.
- 5-oxo-(6E)-12-epi-LTB4 + H+ + NADPH ⇌ 6,7-dihydro-5-oxo-12-epi-LTB4 + NADP+ in the cytosol. MAR01193 (EC 1.14.14.1), encoded by CYP3A43 or CYP2D6 or CYP3A5 or CYP2C18 or CYP2E1 or CYP2J2 or CYP19A1 or CYP1B1 or CYP2C9 or CYP2C8 or CYP1A1 or CYP1A2 or CYP4B1 or CYP2U1 or CYP3A4 or CYP3A7 or CYP2C19 or CYP2S1 or CYP4F11 or CYP4Z1 or CYP4F12 or CYP4X1 or CYP4F8 or CYP2B6 or CYP2F1 or CYP2A13 or CYP2A7 or CYP2A6. PMID 9694844.
- 6,7-dihydro-12-epi-LTB4 + NADP+ ⇌ 6,7-dihydro-5-oxo-12-epi-LTB4 + H+ + NADPH in the cytosol. MAR01197, no gene assigned.
- 6,7-dihydro-5-oxo-12-epi-LTB4 + ATP + CoA → 5-oxo-12(S)-hydroxy-eicosa-(8E,10E,14Z)-trienoyl-CoA + AMP + PPi in the cytosol. MAR01200 (EC 6.2.1.3), encoded by ACSL4 or ACSBG1 or ACSL3 or ACSBG2 or SLC27A2 or ACSL1 or ACSL6 or ACSL5. PMID 9784915.
- 5-oxo-(6E)-12-epi-LTB4 + H+ + NADPH ⇌ 6,7-dihydro-5-oxo-12-epi-LTB4 + NADP+ in the mitochondria. MAR01194 (EC 1.14.14.1), encoded by CYP3A43 or CYP2D6 or CYP3A5 or CYP2C18 or CYP2E1 or CYP2J2 or CYP19A1 or CYP1B1 or CYP2C9 or CYP2C8 or CYP1A1 or CYP1A2 or CYP4B1 or CYP2U1 or CYP3A4 or CYP3A7 or CYP2C19 or CYP2S1 or CYP4F11 or CYP4Z1 or CYP4F12 or CYP4X1 or CYP4F8 or CYP2B6 or CYP2F1 or CYP2A13 or CYP2A7 or CYP2A6. PMID 9694844.
- 6,7-dihydro-12-epi-LTB4 + NADP+ ⇌ 6,7-dihydro-5-oxo-12-epi-LTB4 + H+ + NADPH in the mitochondria. MAR01198, no gene assigned.
- 6,7-dihydro-5-oxo-12-epi-LTB4 + ATP + CoA → 5-oxo-12(S)-hydroxy-eicosa-(8E,10E,14Z)-trienoyl-CoA + AMP + PPi in the mitochondria. MAR01201 (EC 6.2.1.3), encoded by ACSL4 or ACSBG1 or ACSL3 or ACSBG2 or SLC27A2 or ACSL1 or ACSL6 or ACSL5. PMID 9784915.
- 5-oxo-12(S)-hydroxy-eicosa-(8E,10E,14Z)-trienoyl-CoA + O2 → 5-oxo-12(S)-hydroxy-eicosa-(2E,8E,10E,14Z)-tetraenoyl-CoA + H2O2 in the mitochondria. MAR01204 (EC 1.3.3.6), encoded by ACOX3 or ACOX1. PMID 7649996.
- 5-oxo-12(S)-hydroxy-eicosa-(2E,8E,10E,14Z)-tetraenoyl-CoA + H2O → 3(S),12(S)-dihydroxy-5-oxo-eicosa-(8E,10E,14Z)-trienoyl-CoA in the mitochondria. MAR01206 (EC 4.2.1.17), encoded by HADHA. PMID 7649996.
- 3(S),12(S)-dihydroxy-5-oxo-eicosa-(8E,10E,14Z)-trienoyl-CoA + NAD+ → 3,5-dioxo-12(S)-hydroxy-eicosa-(8E,10E,14Z)-trienoyl-CoA + H+ + NADH in the mitochondria. MAR01208 (EC 1.1.1.35, 1.1.1.211), encoded by HSD17B10 and HADHA and HADH. PMID 7649996.
- 3,5-dioxo-12(S)-hydroxy-eicosa-(8E,10E,14Z)-trienoyl-CoA + CoA → 3-oxo-10(S)-hydroxy-octadeca-(6E,8E,12Z)-trienoyl-CoA + acetyl-CoA in the mitochondria. MAR01210 (EC 2.3.1.16, 1.1.1.211), encoded by HADHA and HADHB and ACAA2. PMID 7649996.
- 3-oxo-10(S)-hydroxy-octadeca-(6E,8E,12Z)-trienoyl-CoA + H2O → 3-oxo-10(S)-hydroxy-octadeca-(6E,8E,12Z)-trienoate + CoA + H+ in the mitochondria. MAR01212 (EC 3.1.2.2), encoded by ACOT7 or ACOT2 or BAAT or ACOT4 or ACOT1 or ACOT6. PMID 11673457.
- 5-oxo-(6E)-12-epi-LTB4 + H+ + NADPH ⇌ 6,7-dihydro-5-oxo-12-epi-LTB4 + NADP+ in the endoplasmic reticulum. MAR01195 (EC 1.14.14.1), encoded by CYP3A43 or CYP2D6 or CYP3A5 or CYP2C18 or CYP2E1 or CYP2J2 or CYP19A1 or CYP1B1 or CYP2C9 or CYP2C8 or CYP1A1 or CYP1A2 or CYP4B1 or CYP2U1 or CYP3A4 or CYP3A7 or CYP2C19 or CYP2S1 or CYP4F11 or CYP4Z1 or CYP4F12 or CYP4X1 or CYP4F8 or CYP2B6 or CYP2F1 or CYP2A13 or CYP2A7 or CYP2A6. PMID 9694844.
- 6,7-dihydro-5-oxo-12-epi-LTB4 + ATP + CoA → 5-oxo-12(S)-hydroxy-eicosa-(8E,10E,14Z)-trienoyl-CoA + AMP + PPi in the endoplasmic reticulum. MAR01202 (EC 6.2.1.3), encoded by ACSL4 or ACSBG1 or ACSL3 or ACSBG2 or SLC27A2 or ACSL1 or ACSL6 or ACSL5. PMID 9784915.
- 5-oxo-(6E)-12-epi-LTB4 + H+ + NADPH ⇌ 6,7-dihydro-5-oxo-12-epi-LTB4 + NADP+ in the peroxisome. MAR01196 (EC 1.14.14.1), encoded by CYP3A43 or CYP2D6 or CYP3A5 or CYP2C18 or CYP2E1 or CYP2J2 or CYP19A1 or CYP1B1 or CYP2C9 or CYP2C8 or CYP1A1 or CYP1A2 or CYP4B1 or CYP2U1 or CYP3A4 or CYP3A7 or CYP2C19 or CYP2S1 or CYP4F11 or CYP4Z1 or CYP4F12 or CYP4X1 or CYP4F8 or CYP2B6 or CYP2F1 or CYP2A13 or CYP2A7 or CYP2A6. PMID 9694844.
- 6,7-dihydro-12-epi-LTB4 + NADP+ ⇌ 6,7-dihydro-5-oxo-12-epi-LTB4 + H+ + NADPH in the peroxisome. MAR01199, no gene assigned.
- 6,7-dihydro-5-oxo-12-epi-LTB4 + ATP + CoA → 5-oxo-12(S)-hydroxy-eicosa-(8E,10E,14Z)-trienoyl-CoA + AMP + PPi in the peroxisome. MAR01203 (EC 6.2.1.3), encoded by ACSL4 or ACSBG1 or ACSL3 or ACSBG2 or SLC27A2 or ACSL1 or ACSL6 or ACSL5. PMID 9784915.
- 5-oxo-12(S)-hydroxy-eicosa-(8E,10E,14Z)-trienoyl-CoA + FAD → 5-oxo-12(S)-hydroxy-eicosa-(2E,8E,10E,14Z)-tetraenoyl-CoA + FADH2 in the peroxisome. MAR01205 (EC 1.3.3.6), encoded by ACOX3 or ACOX1. PMID 7649996.
- 5-oxo-12(S)-hydroxy-eicosa-(2E,8E,10E,14Z)-tetraenoyl-CoA + H2O → 3(S),12(S)-dihydroxy-5-oxo-eicosa-(8E,10E,14Z)-trienoyl-CoA in the peroxisome. MAR01207 (EC 4.2.1.17), encoded by HADHA and EHHADH and ECI1 and ECI2. PMID 7649996.
- 3(S),12(S)-dihydroxy-5-oxo-eicosa-(8E,10E,14Z)-trienoyl-CoA + NAD+ → 3,5-dioxo-12(S)-hydroxy-eicosa-(8E,10E,14Z)-trienoyl-CoA + H+ + NADH in the peroxisome. MAR01209 (EC 1.1.1.35, 1.1.1.211), encoded by ACAA1 and EHHADH and HSD17B4. PMID 7649996.
- 3,5-dioxo-12(S)-hydroxy-eicosa-(8E,10E,14Z)-trienoyl-CoA + CoA → 3-oxo-10(S)-hydroxy-octadeca-(6E,8E,12Z)-trienoyl-CoA + acetyl-CoA in the peroxisome. MAR01211 (EC 2.3.1.16), encoded by ACAA1 and MYO5B. PMID 7649996.
- 3-oxo-10(S)-hydroxy-octadeca-(6E,8E,12Z)-trienoyl-CoA + H2O → 3-oxo-10(S)-hydroxy-octadeca-(6E,8E,12Z)-trienoate + CoA + H+ in the peroxisome. MAR01213 (EC 3.1.2.2), encoded by ACOT7 or ACOT2 or BAAT or ACOT4 or ACOT1 or ACOT6. PMID 11673457.
- 10,11-dihydro-LTB4 + H+ + NADPH + O2 → 20-OH-10,11-dihydro-LTB4 + H2O + NADP+ in the endoplasmic reticulum. MAR01235 (EC 1.14.13.30), encoded by CYP4F11 or CYP4F22 or CYP4F2 or CYP4F8 or CYP4F3. PMID 9862787, 8244977.
- 20-OH-10,11-dihydro-LTB4 + H+ + NADPH + O2 → 10,11-dihydro-20-dihydroxy-LTB4 + H2O + NADP+ in the endoplasmic reticulum. MAR01237 (EC 1.14.13.30), encoded by CYP4F11 or CYP4F22 or CYP4F2 or CYP4F8 or CYP4F3. PMID 9862787, 8244977.
- 10,11-dihydro-20-dihydroxy-LTB4 + H+ + NADPH + O2 → 10,11-dihydro-20-trihydroxy-LTB4 + H2O + NADP+ in the endoplasmic reticulum. MAR01239 (EC 1.14.13.30), encoded by CYP4F11 or CYP4F22 or CYP4F2 or CYP4F8 or CYP4F3. PMID 9862787, 8244977.
- 20-COOH-10,11-dihydro-LTB4 + NADP+ → 20-COOH-LTB4 + H+ + NADPH in the mitochondria. MAR01245 (EC 1.1.1.184), encoded by DHRS4 or CBR1 or CBR3. PMID 9862787, 8847485.
- 20-COOH-LTB4 + CoA + FAD + H2O + NAD+ → 18-COOH-LTB4 + acetyl-CoA + FADH2 + H+ + NADH in the mitochondria. MAR01247, no gene assigned.
- 20-COOH-LTB4 + ATP + CoA → 20-CoA-20-oxo-LTB4 + AMP + PPi in the mitochondria. MAR01249 (EC 6.2.1.3), encoded by ACSL4 or ACSBG1 or ACSL3 or ACSBG2 or SLC27A2 or ACSL1 or ACSL6 or ACSL5. PMID 9784915.
- 20-CoA-20-oxo-LTB4 + O2 → (18E)-20-oxo-20-CoA-LTB4 + H2O2 in the mitochondria. MAR01253 (EC 1.3.3.6), encoded by ACOX3 or ACOX1. PMID 12054595.
- (18E)-20-oxo-20-CoA-LTB4 + H2O → 20-CoA-20-oxo-18r-hydroxy-LTB4 in the mitochondria. MAR01255 (EC 4.2.1.17), encoded by HADHA. PMID 12054595.
- 20-CoA-20-oxo-18r-hydroxy-LTB4 + NAD+ → 18,20-dioxo-20-CoA-LTB4 + H+ + NADH in the mitochondria. MAR01257 (EC 1.1.1.35, 1.1.1.211), encoded by HSD17B10 and HADHA and HADH. PMID 12054595.
- 18,20-dioxo-20-CoA-LTB4 + CoA → 18-CoA-18-oxo-dinor-LTB4 + acetyl-CoA in the mitochondria. MAR01259 (EC 2.3.1.16, 1.1.1.211), encoded by HADHA and HADHB and ACAA2. PMID 12054595.
- 18-CoA-18-oxo-dinor-LTB4 + H2O → CoA + H+ + omega-carboxy-trinor-LTB4 in the mitochondria. MAR01261 (EC 3.1.2.2), encoded by ACOT7 or ACOT2 or BAAT or ACOT4 or ACOT1 or ACOT6. PMID 11673457.
- 20-COOH-10,11-dihydro-LTB4 + NADP+ → 20-COOH-LTB4 + H+ + NADPH in the peroxisome. MAR01246 (EC 1.1.1.184), encoded by DHRS4 or CBR1 or CBR3. PMID 9862787, 8847485.
- 20-COOH-LTB4 + ATP + CoA → 20-CoA-20-oxo-LTB4 + AMP + PPi in the peroxisome. MAR01251 (EC 6.2.1.3), encoded by ACSL4 or ACSBG1 or ACSL3 or ACSBG2 or SLC27A2 or ACSL1 or ACSL6 or ACSL5. PMID 9784915.
- 20-CoA-20-oxo-LTB4 + FAD → (18E)-20-oxo-20-CoA-LTB4 + FADH2 in the peroxisome. MAR01254 (EC 1.3.3.6), encoded by ACOX3 or ACOX1. PMID 12054595.
- (18E)-20-oxo-20-CoA-LTB4 + H2O → 20-CoA-20-oxo-18r-hydroxy-LTB4 in the peroxisome. MAR01256 (EC 4.2.1.17), encoded by HADHA and EHHADH and ECI1 and ECI2. PMID 12054595.
- 20-CoA-20-oxo-18r-hydroxy-LTB4 + NAD+ → 18,20-dioxo-20-CoA-LTB4 + H+ + NADH in the peroxisome. MAR01258 (EC 1.1.1.35, 1.1.1.211), encoded by ACAA1 and EHHADH and HSD17B4. PMID 12054595.
- 18,20-dioxo-20-CoA-LTB4 + CoA → 18-CoA-18-oxo-dinor-LTB4 + acetyl-CoA in the peroxisome. MAR01260 (EC 2.3.1.16), encoded by ACAA1 and MYO5B. PMID 12054595.
- 18-CoA-18-oxo-dinor-LTB4 + H2O → CoA + H+ + omega-carboxy-trinor-LTB4 in the peroxisome. MAR01262 (EC 3.1.2.2), encoded by ACOT7 or ACOT2 or BAAT or ACOT4 or ACOT1 or ACOT6. PMID 11673457.
- 20-COOH-LTB4 + ATP + CoA → 20-CoA-20-oxo-LTB4 + AMP + PPi in the endoplasmic reticulum. MAR01250 (EC 6.2.1.3), encoded by ACSL4 or ACSBG1 or ACSL3 or ACSBG2 or SLC27A2 or ACSL1 or ACSL6 or ACSL5. PMID 9784915.
- 10,11-dihydro-LTB4 + ATP + CoA → 10,11-dihydro-LTB4-CoA + AMP + PPi in the endoplasmic reticulum. MAR01265 (EC 6.2.1.3), encoded by ACSL4 or ACSBG1 or ACSL3 or ACSBG2 or SLC27A2 or ACSL1 or ACSL6 or ACSL5. PMID 9784915.
- H+ + leukotriene E4 + NADPH + O2 → 20-hydroxy-LTE4 + H2O + NADP+ in the peroxisome. (7E,9E,11Z,14Z)-(5S,6R)-6-(cystein-S-yl)-5-hydroxyicosa-7,9,11,14-tetraenoate,NADPH:oxygen oxidoreductase (20-hydroxylating) (EC 1.14.13.34), no gene assigned. PMID 12054595.
- 20-hydroxy-LTE4 + NAD+ → 20-oxo-LTE4 + H+ + NADH in the peroxisome. MAR01288 (EC 1.1.1.1), encoded by ADHFE1 or ADH6 or ADH1A or ADH7 or ADH1B or ADH5 or ADH4 or ADH1C. PMID 12054595.
- 20-oxo-LTE4 + H2O + NAD+ → 20-COOH-LTE4 + 2 H+ + NADH in the peroxisome. MAR01289 (EC 1.2.1.3), encoded by ALDH3A2 or ALDH2 or ALDH1B1 or ALDH9A1 or ALDH7A1. PMID 12054595.
- 20-COOH-LTE4 + ATP + CoA → 20-COOH-LTE4-CoA + AMP + PPi in the peroxisome. MAR01290 (EC 6.2.1.3), encoded by ACSL4 or ACSBG1 or ACSL3 or ACSBG2 or SLC27A2 or ACSL1 or ACSL6 or ACSL5. PMID 9784915.
- 20-COOH-LTE4-CoA + FAD → (18E)-20-oxo-20-CoA-LTE4 + FADH2 in the peroxisome. MAR01291 (EC 1.3.3.6), encoded by ACOX3 or ACOX1. PMID 12054595.
- (18E)-20-oxo-20-CoA-LTE4 + H2O → 18(R)-hydroxy-20-oxo-20-CoA-LTE4 in the peroxisome. MAR01292 (EC 4.2.1.17), encoded by HADHA and EHHADH and ECI1 and ECI2. PMID 12054595.
- 18(R)-hydroxy-20-oxo-20-CoA-LTE4 + NAD+ → 20-COOH-18-oxo-LTE4-CoA + H+ + NADH in the peroxisome. MAR01293 (EC 1.1.1.35, 1.1.1.211), encoded by ACAA1 and EHHADH and HSD17B4. PMID 12054595, 12054595.
- 20-COOH-18-oxo-LTE4-CoA + CoA → acetyl-CoA + omega-COOH-dinor-LTE4-CoA in the peroxisome. MAR01294 (EC 2.3.1.16), encoded by ACAA1 and MYO5B. PMID 12054595.
- 18-COOH-LTE4 + CoA + H+ ⇌ H2O + omega-COOH-dinor-LTE4-CoA in the peroxisome. MAR01295 (EC 3.1.2.2), encoded by ACOT7 or ACOT2 or BAAT or ACOT4 or ACOT1 or ACOT6. PMID 11673457.
- FAD + omega-COOH-dinor-LTE4-CoA → 18-COOH-(16E)-dinor-LTE5-CoA + FADH2 in the peroxisome. MAR01296 (EC 1.3.3.6), encoded by ACAA1 or ACOX3 or ACOX1 or ACOX2. PMID 12054595.
- 18-COOH-(15E)-dinor-LTE4-CoA + NADP+ ⇌ 18-COOH-(16E)-dinor-LTE5-CoA + H+ + NADPH in the peroxisome. MAR01297 (EC 1.3.1.34), encoded by DECR2. PMID 12054595.
- 16e-18-oxo-18-CoA-dinor-LTE4 ⇌ 18-COOH-(15E)-dinor-LTE4-CoA in the peroxisome. MAR01298 (EC 5.3.3.8), encoded by HADHA and EHHADH and ECI1 and ECI2. PMID 12054595.
- 16e-18-oxo-18-CoA-dinor-LTE4 + H2O → 16(S)-hydroxy-18-oxo-18-CoA-LTE4 in the peroxisome. MAR01299 (EC 4.2.1.17), encoded by HADHA and EHHADH and ECI1 and ECI2. PMID 12054595.
- 16(S)-hydroxy-18-oxo-18-CoA-LTE4 + NAD+ → 16,18-oxo-18-CoA-dinor-LTE4 + H+ + NADH in the peroxisome. MAR01300 (EC 1.1.1.35, 1.1.1.211), encoded by ACAA1 and EHHADH and HSD17B4. PMID 12054595, 12054595.
- 16e-18-oxo-18-CoA-dinor-LTE4 + CoA + H2O → acetyl-CoA + 5 H+ + omega-COOH-tetranor-LTE3-CoA in the peroxisome. MAR01301 (EC 2.3.1.16), encoded by ACAA1 and MYO5B.
- H+ + H2O + omega-COOH-tetranor-LTE3-CoA → CoA + omega-COOH-tetranor-LTE3 in the peroxisome. MAR01302 (EC 3.1.2.27, 2.3.1.65), encoded by ACOT8 or BAAT.
- FAD + 3 H+ + omega-COOH-tetranor-LTE3-CoA → (13E)-tetranor-16-oxo-16-CoA-LTE4 + FADH2 in the peroxisome. MAR01303 (EC 1.3.3.6), encoded by ACOX3 or ACOX1.
- (13E)-tetranor-16-oxo-16-CoA-LTE4 + H2O → (13E)-tetranor-16-carboxy-LTE4 + CoA + H+ in the peroxisome. MAR01304 (EC 3.1.2.2), encoded by ACOT7 or ACOT2 or BAAT or ACOT4 or ACOT1 or ACOT6. PMID 11673457.

Subsystem: Leukotriene metabolism